A KEGG organism pathway
Organism: Brachyspira hyodysenteriae WA1 (Prokaryotes > Bacteria > Spirochaetota > Brachyspira)
Projected from a reference pathway through KEGG orthologs, so not all of it need apply to this organism.
Only part of this genome's gene assignments is listed here.

Reaction sequence 1 (genes listed for only part of it)
1. D-Glucose 1-phosphate => UDP-glucose. Reaction R00289.
2. UDP-glucose => Amylose. Reaction R00292.
3. From the substrate of step 1: D-Glucose 1-phosphate => ADP-glucose. ATP + D-Glucose 1-phosphate <=> Diphosphate + ADP-glucose (R00948, EC 2.7.7.27). Catalysed by glucose-1-phosphate adenylyltransferase: glgC (BHWA1_00083).
4. ADP-glucose => Amylose. ADP-glucose + Amylose <=> ADP + Amylose (R02421, EC 2.4.1.21). Catalysed by starch synthase: glgA (BHWA1_00079), BHWA1_00628.
5. Amylose <=> Starch (R02110, EC 2.4.1.18). Catalysed by 1,4-alpha-glucan branching enzyme: BHWA1_02300.

Reaction sequence 2
1. Starch => D-Glucose 1-phosphate. Starch + Orthophosphate <=> Amylose + D-Glucose 1-phosphate (R02111, EC 2.4.1.1). Catalysed by glycogen phosphorylase: BHWA1_02402; 4-alpha-glucanotransferase: BHWA1_01144.
2. D-Glucose 1-phosphate <=> D-Glucose 6-phosphate (R08639, EC 5.4.2.2). Catalysed by phosphoglucomutase: manB (BHWA1_02285).

Further reactions
D-Glucose 1-phosphate => CDP-glucose. CTP + D-Glucose 1-phosphate <=> Diphosphate + CDP-glucose (R00956, EC 2.7.7.33). Catalysed by glucose-1-phosphate cytidylyltransferase: rfbF (BHWA1_02683).
D-Glucose => D-Glucose 6-phosphate. ATP + D-Glucose <=> ADP + D-Glucose 6-phosphate (R00299, EC 2.7.1.2). Catalysed by glucokinase: glcK (BHWA1_00514).
D-Glucose 6-phosphate <=> D-Fructose 6-phosphate (R00771, EC 5.3.1.9). Catalysed by glucose-6-phosphate isomerase: pgi (BHWA1_01137).
alpha,alpha'-Trehalose 6-phosphate => D-Glucose + D-Glucose 6-phosphate. H2O + alpha,alpha'-Trehalose 6-phosphate <=> D-Glucose + D-Glucose 6-phosphate (R00837, EC 3.2.1.93). Catalysed by trehalose-6-phosphate hydrolase: treA (BHWA1_00502).
alpha,alpha-Trehalose => alpha,alpha'-Trehalose 6-phosphate. alpha,alpha-Trehalose + Protein N(pi)-phospho-L-histidine <=> alpha,alpha'-Trehalose 6-phosphate + Protein histidine (R02780, EC 2.7.1.201). Catalysed by sugar PTS system EIIA component: BHWA1_00271; trehalose PTS system EIIBC or EIIBCA component: BHWA1_00503.
Cellobiose => D-Glucose. Cellobiose + H2O <=> 2 D-Glucose (R00306, EC 3.2.1.21). Catalysed by beta-glucosidase: BHWA1_00085.
Cellobiose => 6-Phospho-beta-D-glucosyl-(1,4)-D-glucose. Protein N(pi)-phospho-L-histidine + Cellobiose <=> Protein histidine + 6-Phospho-beta-D-glucosyl-(1,4)-D-glucose (R11172, EC 2.7.1.205). Catalysed by cellobiose PTS system EIIA component: celC (BHWA1_02513); cellobiose PTS system EIIB component: celA (BHWA1_02516); cellobiose PTS system EIIC component: celB (BHWA1_02515).
6-Phospho-beta-D-glucosyl-(1,4)-D-glucose => D-Glucose 6-phosphate + D-Glucose. 6-Phospho-beta-D-glucosyl-(1,4)-D-glucose + H2O <=> D-Glucose + D-Glucose 6-phosphate (R00839, EC 3.2.1.86). Catalysed by 6-phospho-beta-glucosidase: bglH (BHWA1_01075).
Cellodextrin => Cellobiose + D-Glucose. Cellodextrin + (n-2) H2O <=> (n-2) D-Glucose + Cellobiose (R02887, EC 3.2.1.21). Catalysed by beta-glucosidase: BHWA1_00085.
Starch <=> Dextrin + Maltose (R02112, EC 3.2.1.133). Catalysed by cyclomaltodextrinase / maltogenic alpha-amylase / neopullulanase: BHWA1_01270.
Maltose => Maltose 6'-phosphate. Protein N(pi)-phospho-L-histidine + Maltose <=> Protein histidine + Maltose 6'-phosphate (R04111, EC 2.7.1.208). Catalysed by sugar PTS system EIIA component: BHWA1_00271.
Maltose => D-Glucose + Amylose. Amylose + n D-Glucose <=> n Maltose (R05196, EC 2.4.1.25). Catalysed by 4-alpha-glucanotransferase: BHWA1_01144.
Cyclomaltodextrin => Maltodextrin. Cyclomaltodextrin + H2O <=> Maltodextrin (R03122, EC 3.2.1.54). Catalysed by cyclomaltodextrinase / maltogenic alpha-amylase / neopullulanase: BHWA1_01270.
Maltodextrin => Maltose. Maltodextrin + H2O <=> Maltose (R11262, EC 3.2.1.133). Catalysed by cyclomaltodextrinase / maltogenic alpha-amylase / neopullulanase: BHWA1_01270.
Sucrose => D-Glucose + D-Fructose. Sucrose + H2O <=> D-Fructose + D-Glucose (R00801, EC 3.2.1.26). Catalysed by beta-fructofuranosidase: sacC (BHWA1_00077).
D-Fructose => D-Fructose 6-phosphate. ATP + D-Fructose <=> ADP + D-Fructose 6-phosphate (R00760, EC 2.7.1.4). Catalysed by fructokinase: pfkB (BHWA1_00743).
Sucrose => Sucrose 6-phosphate. Sucrose + Protein N(pi)-phospho-L-histidine <=> Sucrose 6-phosphate + Protein histidine (R00811, EC 2.7.1.211). Catalysed by sucrose PTS system EIIBCA or EIIBC component: BHWA1_00076.
Sucrose 6-phosphate => D-Fructose + D-Glucose 6-phosphate. Sucrose 6-phosphate + H2O <=> D-Fructose + D-Glucose 6-phosphate (R03921, EC 3.2.1.26). Catalysed by beta-fructofuranosidase: sacC.
beta-D-Glucoside => D-Glucose. beta-D-Glucoside + H2O <=> D-Glucose + ROH (R03527, EC 3.2.1.21). Catalysed by beta-glucosidase: BHWA1_00085.

Name of this pathway: Starch and sucrose metabolism - Brachyspira hyodysenteriae WA1
KEGG pathway bhy00500
Class: Metabolism > Carbohydrate metabolism

Modules complete in this genome
Glycogen biosynthesis, glucose-1P => glycogen/starch (M00854)
